One subsystem of Lactobacillus parabuchneri strain IPLA 11117 (Tjmoutinho/Lactobacillus), a genome-scale metabolic model of Lentilactobacillus parabuchneri: 3 reactions and 1 gene.
The model file names no subsystems; reactions are grouped by the subsystem or pathway that their identifiers have in BiGG, VMH, KEGG or MetaCyc, so a group may be only a fragment of its pathway.

1. GTP 7,8-8,9-dihydrolase, EC 3.5.4.16
   H2O + GTP -> Formate + H+ + 7,8-Dihydroneopterin 3'-triphosphate  (cytosol)
   Genes: 152331_._15_._peg_._365

2. 1,4-dihydroxy-2-naphthoate octaprenyltransferase, EC 2.5.1.74
   1-4-Dihydroxy-2-naphthoate + Farnesylfarnesylgeraniol -> CO2 + PPi + 2-Demethylmenaquinol 8  (cytosol)

3. S-adenosylmethione:2-demthylmenaquinole methyltransferase (menaquinone 8), EC 2.1.1.163
   S-Adenosyl-L-methionine + 2-Demethylmenaquinol 8 -> S-Adenosyl-homocysteine + H+ + Menaquinol 8  (cytosol)

Subsystem: superpathway of chorismate metabolism